Pathway: Glycerophospholipid metabolism - Luteolibacter sp. Populi
KEGG pathway lup00564
Organism: Luteolibacter sp. Populi (Prokaryotes > Bacteria > Verrucomicrobiota > Luteolibacter)
The steps and any description are KEGG's general ones. This genome's genes are matched to them by orthology.
Only part of this genome's gene assignments is listed here.
Class: Metabolism > Lipid metabolism

[Reactions]
  CDP-diacylglycerol => Phosphatidylserine. CDP-diacylglycerol + L-Serine <=> CMP + Phosphatidylserine (R01800, EC 2.7.8.8). Catalysed by CDP-diacylglycerol---serine O-phosphatidyltransferase: pssA (ABWK72_05000).
  sn-Glycerol 3-phosphate => 1-Acyl-sn-glycerol 3-phosphate. Acyl phosphate + sn-Glycerol 3-phosphate <=> 1-Acyl-sn-glycerol 3-phosphate + Orthophosphate (R12241, EC 2.3.1.275). Catalysed by acyl phosphate:glycerol-3-phosphate acyltransferase: plsY (ABWK72_03390).
  Ethanolamine <=> Acetaldehyde. Ethanolamine <=> Acetaldehyde + Ammonia (R00749, EC 4.3.1.7). Catalysed by ethanolamine ammonia-lyase small subunit: eutC (ABWK72_11470).
  CDP-diacylglycerol => Phosphatidylglycerophosphate. CDP-diacylglycerol + sn-Glycerol 3-phosphate <=> CMP + Phosphatidylglycerophosphate (R01801, EC 2.7.8.5). Catalysed by CDP-diacylglycerol---glycerol-3-phosphate 3-phosphatidyltransferase: pgsA (ABWK72_02745), pgsA (ABWK72_20005).

[Modules complete in this genome]
  Phosphatidylethanolamine (PE) biosynthesis, PA => PS => PE (M00093)
